Fatty acid degradation - Lachnospiraceae bacterium oral taxon 500
KEGG pathway lbw00071
Organism: Lachnospiraceae bacterium oral taxon 500 (Prokaryotes > Bacteria > Clostridia > unclassified Lachnospiraceae)
Derived from the reference map by orthology, which does not show that the pathway is active here.
Class: Metabolism > Lipid metabolism

Reactions
Hexadecanoic acid <=> Palmitoyl-CoA. ATP + Hexadecanoic acid + CoA <=> AMP + Palmitoyl-CoA + Diphosphate (R01280, EC 6.2.1.3). Catalysed by long-chain-fatty-acid---CoA ligase: C3V36_04250.
Primary alcohol <=> Aldehyde. Primary alcohol + NAD+ <=> Aldehyde + NADH + H+ (R00623, EC 1.1.1.1). Catalysed by acetaldehyde dehydrogenase / alcohol dehydrogenase: C3V36_12060.

Modules complete in this genome
beta-Oxidation, acyl-CoA synthesis (M00086)
